Acarbose and validamycin biosynthesis - Aquimarina sp. AD10
KEGG pathway aqd00525
Organism: Aquimarina sp. AD10 (Prokaryotes > Bacteria > Bacteroidota > Aquimarina)
Derived from the reference map by orthology, which does not show that the pathway is active here.
Only part of this genome's gene assignments is listed here.
Class: Metabolism > Biosynthesis of other secondary metabolites

Reactions
D-Glucose 1-phosphate => dTDP-glucose. dTTP + D-Glucose 1-phosphate <=> Diphosphate + dTDP-glucose (R02328, EC 2.7.7.24). Catalysed by glucose-1-phosphate thymidylyltransferase: rfbA (D1816_16250).
